Pathway: Pentose phosphate pathway - Halomonas sp. RT37
KEGG pathway hart00030
Organism: Halomonas sp. RT37
Genes are placed on KEGG's reference pathway by orthology. The organism may not use every step.
Only part of this genome's gene assignments is listed here.
Class: Metabolism > Carbohydrate metabolism

The pentose phosphate pathway is a process of glucose turnover that produces NADPH as reducing equivalents and pentoses as essential parts of nucleotides. There are two different phases in the pathway. One is irreversible oxidative phase in which glucose-6P is converted to ribulose-5P by oxidative decarboxylation, and NADPH is generated. The other is reversible non-oxidative phase in which phosphorylated sugars are interconverted to generate xylulose-5P, ribulose-5P, and ribose-5P. Phosphoribosyl pyrophosphate (PRPP) formed from ribose-5P is an activated compound used in the biosynthesis of histidine and purine/pyrimidine nucleotides. This pathway map also shows the Entner-Doudoroff pathway where 6-P-gluconate is dehydrated and then cleaved into pyruvate and glyceraldehyde-3P.

## Reactions
* D-Ribulose 5-phosphate <=> D-Ribose 5-phosphate. D-Ribose 5-phosphate <=> D-Ribulose 5-phosphate (R01056, EC 5.3.1.6). Catalysed by ribose 5-phosphate isomerase A: rpiA (NFG58_00140).
* 6-Phospho-D-gluconate => 2-Dehydro-3-deoxy-6-phospho-D-gluconate. 6-Phospho-D-gluconate <=> 2-Dehydro-3-deoxy-6-phospho-D-gluconate + H2O (R02036, EC 4.2.1.12). Catalysed by phosphogluconate dehydratase: edd (NFG58_04215).

## Modules complete in this genome
* Pentose phosphate pathway, non-oxidative phase, fructose-6P => ribose-5P (M00007)
